One subsystem of gapfilled_cpd15540_c0 (C-CoMP-STC/GEM-mit1002), a genome-scale metabolic model of an organism or community that the file does not name: 11 reactions and 12 genes.
The model file names no subsystems; reactions are grouped by the subsystem or pathway that their identifiers have in BiGG, VMH, KEGG or MetaCyc, so a group may be only a fragment of its pathway.

1. L-Tyrosine:2-oxoglutarate aminotransferase, EC 2.6.1.1, 2.6.1.5, 2.6.1.57
   2-Oxoglutarate + L-Tyrosine <-> L-Glutamate + p-hydroxyphenylpyruvate  (cytosol)
   Genes: 2548 or 2073 or 2183

2. 4-Hydroxyphenylpyruvate:oxygen oxidoreductase (hydroxylating,decarboxylating), EC 1.13.11.27
   O2 + p-hydroxyphenylpyruvate -> CO2 + Homogentisate  (cytosol)
   Genes: 1490

3. chorismate pyruvate-lyase (4-hydroxybenzoate-forming), EC 4.1.3.40
   Chorismate -> Pyruvate + 4-Hydroxybenzoate  (cytosol)
   Genes: 64

4. solanesyl-diphosphate:4-hydroxybenzoate nonaprenyltransferase, EC 2.5.1.39
   4-Hydroxybenzoate + Solanesyl diphosphate -> PPi + H+ + Nonaprenyl-4-hydroxybenzoate  (cytosol)
   Genes: 65

5. all-trans-octaprenyl-diphosphate:4-hydroxybenzoate 3-octaprenyltransferase, EC 2.5.1.-, 2.5.1.39
   4-Hydroxybenzoate + Farnesylfarnesylgeraniol -> PPi + H+ + 3-Octaprenyl-4-hydroxybenzoate  (cytosol)
   Genes: 65

6. 3-octaprenyl-4-hydroxybenzoate carboxy-lyase, EC 4.1.1.-
   H+ + 3-Octaprenyl-4-hydroxybenzoate -> CO2 + 2-Octaprenylphenol  (cytosol)
   Genes: 3497

7. rxn03394, EC 1.14.13.-
   NADPH + O2 + H+ + 2-Octaprenylphenol -> H2O + NADP + 2-Octaprenyl-6-hydroxyphenol  (cytosol)
   Genes: 2881

8. S-adenosyl-L-methionine:3-(all-trans-octaprenyl)benzene-1,2-diol 2-O-methyltransferase, EC 2.1.1.222
   S-Adenosyl-L-methionine + 2-Octaprenyl-6-hydroxyphenol <-> S-Adenosyl-homocysteine + H+ + 2-Octaprenyl-6-methoxyphenol  (cytosol)
   Genes: 3656 or 2109 or 3656 or 2109

9. 3-demethylubiquinone-9 3-o-methyltransferase, EC 2.1.1.64
   S-Adenosyl-L-methionine + 2-Octaprenyl-3-methyl-5-hydroxy-6-methoxy-1,4-benzoquinone <-> S-Adenosyl-homocysteine + H+ + Ubiquinone-8  (cytosol)
   Genes: 3656 or 2109 or 3656 or 2109

10. rxn03396, EC 1.14.13.-
   NADPH + O2 + 2-Octaprenyl-6-methoxyphenol -> H2O + NADP + H+ + 2-Octaprenyl-6-methoxy-1,4-benzoquinone  (cytosol)
   Genes: 2882

11. 2-Octaprenyl-3-methyl-6-methoxy-1,4-benzoquinone ,NADPH2:oxygen oxidoreductase, EC 1.14.13.-
   NADPH + O2 + H+ + 2-Octaprenyl-3-methyl-6-methoxy-1,4-benzoquinone -> H2O + NADP + 2-Octaprenyl-3-methyl-5-hydroxy-6-methoxy-1,4-benzoquinone  (cytosol)
   Genes: 1428

Subsystem: Ubiquinone and other terpenoid-quinone biosynthesis